One subsystem of 283166.5 (emmamglass/PATHGENN), a genome-scale metabolic model of Bartonella henselae str. Houston-1: 44 reactions.
The model file names no subsystems; reactions are grouped by the subsystem or pathway that their identifiers have in BiGG, VMH, KEGG or MetaCyc, so a group may be only a fragment of its pathway.

- Riboflavin [extracellular] ⇌ Riboflavin [cytosol]. Riboflavin permease, no gene assigned.
- Inosine [extracellular] ⇌ Inosine [cytosol]. inosine transport via diffusion (extracellular to periplasm), no gene assigned.
- BIOT [extracellular] + H2O [extracellular] + ATP [cytosol] → ADP [cytosol] + Phosphate [cytosol] + H+ [cytosol] + BIOT [cytosol]. Biotin ABC transporter, no gene assigned.
- Thiamin [extracellular] + H2O [extracellular] + ATP [cytosol] → ADP [cytosol] + Phosphate [cytosol] + H+ [cytosol] + Thiamin [cytosol]. thiamine transport via ABC system (periplasm) (EC 7.6.2.p), no gene assigned.
- Citrulline [extracellular] ⇌ Citrulline [cytosol]. TRANS-RXN-227.cm, no gene assigned.
- 2 H+ [extracellular] + 2 L-Leucine [extracellular] ⇌ 2 H+ [cytosol] + 2 L-Leucine [cytosol]. Cotransport of L-leucine and H+, no gene assigned.
- Pyridoxol [extracellular] ⇌ Pyridoxol [cytosol]. Vitamin B6 Transport (Plasma Membrane), no gene assigned.
- H2O [extracellular] + ATP [cytosol] + L-Asparagine [extracellular] → ADP [cytosol] + Phosphate [cytosol] + H+ [cytosol] + L-Asparagine [cytosol]. L-asparagine transport via ABC system (periplasm) (EC 3.6.3.21), no gene assigned.
- L-Valine [extracellular] + H2O [extracellular] + ATP [cytosol] → ADP [cytosol] + Phosphate [cytosol] + H+ [cytosol] + L-Valine [cytosol]. L-valine transport via ABC system (periplasm) (EC 3.6.3.22), no gene assigned.
- Nitrite [extracellular] + H+ [extracellular] ⇌ H+ [cytosol] + Nitrite [cytosol]. nitrite transport out via proton antiport, no gene assigned.
- Folate [extracellular] ⇌ Folate [cytosol]. Folate Transport (Plasma Membrane), no gene assigned.
- 2 NADPH [cytosol] + O2 [cytosol] + 14 H+ [cytosol] → 2 H2O [extracellular] + 2 NADP [cytosol] + 12 H+ [extracellular]. Light_rxn_1, no gene assigned.
- H2O [extracellular] + ATP [cytosol] + L-Tryptophan [extracellular] → L-Tryptophan [cytosol] + ADP [cytosol] + Phosphate [cytosol] + H+ [cytosol]. Nonpolar-Amino-Acid-Transporting Atpase (EC 3.6.3.22), no gene assigned.
- H2O [extracellular] + Phosphate [extracellular] + ATP [cytosol] → ADP [cytosol] + 2 Phosphate [cytosol] + H+ [cytosol]. Phosphate-Transporting Atpase (EC 3.6.3.27, 3.A.1.7.-, 7.3.2.1), no gene assigned.
- Deoxyadenosine [extracellular] ⇌ Deoxyadenosine [cytosol]. deoxyadenosine transport via diffusion (extracellular to periplasm), no gene assigned.
- Nicotinamide [extracellular] ⇌ Nicotinamide [cytosol]. Nicotinamide Transport, no gene assigned.
- Oxaloacetate [extracellular] + Citrate [extracellular] + H+ [extracellular] ⇌ Oxaloacetate [cytosol] + H+ [cytosol] + Citrate [cytosol]. JM_Cre_733, no gene assigned.
- 2 L-Phenylalanine [extracellular] + 2 H+ [extracellular] ⇌ 2 L-Phenylalanine [cytosol] + 2 H+ [cytosol]. Cotransport of L-phenylalanine and H+, no gene assigned.
- 2 L-Alanine [extracellular] + 2 H+ [extracellular] ⇌ 2 L-Alanine [cytosol] + 2 H+ [cytosol]. Cotransport of L-alanine and H+, no gene assigned.
- 2 L-Methionine [extracellular] + 2 H+ [extracellular] ⇌ 2 L-Methionine [cytosol] + 2 H+ [cytosol]. Cotransport of L-methionine and H+, no gene assigned.
- H2O [extracellular] + ATP [cytosol] + Ca2+ [extracellular] ⇌ Ca2+ [cytosol] + ADP [cytosol] + Phosphate [cytosol] + H+ [cytosol]. calcium efflux  via ABC system (EC 3.6.3.-, 3.6.3.8, 7.2.2.h), no gene assigned.
- 2 Cl- [extracellular] + H+ [extracellular] ⇌ H+ [cytosol] + 2 Cl- [cytosol]. Chloride/Proton Antiport, no gene assigned.
- 2 Na+ [extracellular] + Oxaloacetate [extracellular] + H+ [extracellular] ⇌ 2 Na+ [cytosol] + CO2 [cytosol] + Pyruvate [cytosol]. Oxaloacetate Decarboxylase (na pump), no gene assigned.
- Mn2+ [extracellular] + H2O [extracellular] + ATP [cytosol] ⇌ Mn2+ [cytosol] + ADP [cytosol] + Phosphate [cytosol] + H+ [cytosol]. Abc-Type Manganese Permease Complex (EC 3.6.3.35, 3.A.1.15.-, 7.2.2.c), no gene assigned.
- 3 ADP [cytosol] + 3 Phosphate [extracellular] + 14 H+ [extracellular] ⇌ 3 H2O [cytosol] + 3 ATP [cytosol] + 11 H+ [cytosol]. Light_rxn_2, no gene assigned.
- Ubiquinol-8 [extracellular] + Tetrathionate [extracellular] ⇌ 2 H2S2O3 [cytosol] + Ubiquinone-8 [cytosol]. Tetrathionate Reductase, no gene assigned.
- L-Glutamate [extracellular] + L-Proline [extracellular] ⇌ L-Glutamate [cytosol] + L-Proline [cytosol]. -, no gene assigned.
- Guanosine [extracellular] ⇌ Guanosine [cytosol]. guanosine transport via diffusion (extracellular to periplasm), no gene assigned.
- D-Fructose [extracellular] + Phosphoenolpyruvate [cytosol] → Pyruvate [cytosol] + D-fructose-6-phosphate [cytosol]. Fructose transport via PEP:Pyr PTS (f6p generating) (periplasm), no gene assigned.
- 2 H+ [extracellular] + 2 L-Histidine [extracellular] ⇌ 2 H+ [cytosol] + 2 L-Histidine [cytosol]. Cotransport of L-histidine and H+, no gene assigned.
- PAN [extracellular] ⇌ PAN [cytosol]. Pantothenate transport via diffusion (extracellular to periplasm), no gene assigned.
- Co2+ [extracellular] + H2O [extracellular] + ATP [cytosol] ⇌ ADP [cytosol] + Phosphate [cytosol] + H+ [cytosol] + Co2+ [cytosol]. Rxnbwi-115367.Ce, no gene assigned.
- H2O [extracellular] + ATP [cytosol] + L-Tyrosine [extracellular] → ADP [cytosol] + Phosphate [cytosol] + H+ [cytosol] + L-Tyrosine [cytosol]. ATP phosphohydrolase (polar-amino-acid-importing) (EC 3.6.3.21), no gene assigned.
- H2O [extracellular] + ATP [cytosol] + Mg [extracellular] → ADP [cytosol] + Phosphate [cytosol] + H+ [cytosol] + Mg [cytosol]. Mg2+-Importing Atpase (EC 3.6.3.2, 7.2.2.m), no gene assigned.
- H+ [extracellular] + Nitrite [extracellular] + 3 Ubiquinol-8 [extracellular] → 2 H2O [cytosol] + NH3 [cytosol] + 3 Ubiquinone-8 [cytosol]. nitrite Reductase (Ubiquinole-8, periplasm), no gene assigned.
- H+ [extracellular] + L-Threonine [extracellular] ⇌ H+ [cytosol] + L-Threonine [cytosol]. Trans-Rxnbwi-115637.Ce.Maizeexp.Thr_Thr, no gene assigned.
- L-Arginine [extracellular] + L-Glutamine [extracellular] ⇌ L-Arginine [cytosol] + L-Glutamine [cytosol]. sodium independent glutamine/arginine exchange, no gene assigned.
- L-Lysine [extracellular] ⇌ L-Lysine [cytosol]. L-lysine transport via diffusion (extracellular to periplasm), no gene assigned.
- 2 H+ [extracellular] + 2 L-Cysteine [extracellular] ⇌ 2 H+ [cytosol] + 2 L-Cysteine [cytosol]. Cotransport of L-cysteine and H+, no gene assigned.
- D-Glucose [extracellular] + Phosphoenolpyruvate [cytosol] → Pyruvate [cytosol] + D-glucose-6-phosphate [cytosol]. D-Glucose Transport Via Pep:Pyr Pts, no gene assigned.
- 2 Glycine [extracellular] + 2 H+ [extracellular] ⇌ 2 Glycine [cytosol] + 2 H+ [cytosol]. Cotransport of L-glycine and H+, no gene assigned.
- 2 L-Serine [extracellular] + 2 H+ [extracellular] ⇌ 2 L-Serine [cytosol] + 2 H+ [cytosol]. Cotransport of L-serine and H+, no gene assigned.
- L-Aspartate [extracellular] + Na+ [extracellular] ⇌ L-Aspartate [cytosol] + Na+ [cytosol]. Aspartate:Na+ symporter, no gene assigned.
- H+ [extracellular] + L-Isoleucine [extracellular] ⇌ H+ [cytosol] + L-Isoleucine [cytosol]. Trans-Rxnbwi-115637.Ce.Maizeexp.Ile_Ile, no gene assigned.

Subsystem: Transport